One subsystem of Gut microbiome atlas model msp_0554, a genome-scale metabolic model of Anaerostipes hadrus 2 (metagenomic species pangenome msp_0554): 36 reactions.
The model file names no subsystems; reactions are grouped by the subsystem or pathway that their identifiers have in BiGG, VMH, KEGG or MetaCyc, so a group may be only a fragment of its pathway.

reaction | equation | compartment | EC | gene rule | PMID
Acetyl-CoA:carbon-dioxide ligase (ADP-forming) | ATP + Acetyl-CoA + H2CO3 ⇌ ADP + Phosphate + H+ + Malonyl-CoA | cytosol | 6.4.1.2 | - | -
malonyl-ACP:[acyl-carrier-protein] transferase | Malonyl-CoA + ACP ⇌ CoA + Malonyl-acyl-carrierprotein- | cytosol | 2.3.1.0, 2.3.1.39, 2.3.1.85, 2.3.1.86 | - | -
Octanoyl-[acyl-carrier protein]:malonyl-[acyl-carrier-protein] | H+ + Octanoyl-ACP + Malonyl-acyl-carrierprotein- → CO2 + 3-oxodecanoyl-acp + ACP | cytosol | 2.3.1.41, 2.3.1.85, 2.3.1.86, 2.3.1.179, 2.3.1.180 | - | -
(3R)-3-Hydroxydecanoyl-[acyl-carrier-protein]:NADP+ oxidoreductase | NADPH + H+ + 3-oxodecanoyl-acp → NADP + (R)-3-Hydroxydecanoyl-[acyl-carrier protein] | cytosol | 1.1.1.100, 2.3.1.85, 2.3.1.86 | - | -
(3R)-3-Hydroxybutanoyl-[acyl-carrier-protein] hydro-lyase | (R)-3-Hydroxydecanoyl-[acyl-carrier protein] ⇌ H2O + (2E)-Decenoyl-[acp] | cytosol | 2.3.1.85, 2.3.1.86, 4.2.1.58, 4.2.1.60, 4.2.1.61 | - | -
Decanoyl-[acyl-carrier protein]:malonyl-CoA | NADH + H+ + (2E)-Decenoyl-[acp] → NAD + Decanoyl-ACP | cytosol | 1.3.1.9, 2.3.1.86 | - | -
Decanoyl-[acyl-carrier protein]:malonyl-[acyl-carrier-protein] | H+ + Decanoyl-ACP + Malonyl-acyl-carrierprotein- → CO2 + 3-oxododecanoyl-acp + ACP | cytosol | 2.3.1.41, 2.3.1.85, 2.3.1.86, 2.3.1.179, 2.3.1.180 | - | -
(3R)-3-Hydroxydodecanoyl-[acyl-carrier-protein]:NADP+ oxidoreductase | NADPH + H+ + 3-oxododecanoyl-acp → NADP + D-3-Hydroxydodecanoyl-[acp] | cytosol | 1.1.1.100, 2.3.1.85, 2.3.1.86 | - | -
(3R)-3-Hydroxybutanoyl-[acyl-carrier-protein] hydro-lyase | D-3-Hydroxydodecanoyl-[acp] ⇌ H2O + (2E)-Dodecenoyl-[acp] | cytosol | 2.3.1.85, 2.3.1.86, 4.2.1.58, 4.2.1.60, 4.2.1.61 | - | -
Dodecanoyl-[acyl-carrier protein]:malonyl-CoA | NADH + H+ + (2E)-Dodecenoyl-[acp] → NAD + Dodecanoyl-ACP | cytosol | 1.3.1.9, 2.3.1.86 | - | -
dodecanoyl-[acyl-carrier-protein]:malonyl-[acyl-carrier-protein] | H+ + Dodecanoyl-ACP + Malonyl-acyl-carrierprotein- → CO2 + 3-oxotetradecanoyl-acp + ACP | cytosol | 2.3.1.41, 2.3.1.85, 2.3.1.86, 2.3.1.179, 2.3.1.180 | - | -
(3R)-3-Hydroxytetradecanoyl-[acyl-carrier-protein]:NADP+ | NADPH + H+ + 3-oxotetradecanoyl-acp → NADP + HMA | cytosol | 1.1.1.100, 2.3.1.85, 2.3.1.86 | - | -
(3R)-3-Hydroxypalmitoyl-[acyl-carrier-protein] hydro-lyase | HMA ⇌ H2O + (2E)-Tetradecenoyl-[acp] | cytosol | 2.3.1.85, 2.3.1.86, 4.2.1.61 | - | -
Tetradecanoyl-[acyl-carrier protein]:malonyl-CoA | NADH + H+ + (2E)-Tetradecenoyl-[acp] → NAD + Myristoyl-ACP | cytosol | 1.3.1.9, 2.3.1.86 | - | -
Tetradecanoyl-[acyl-carrier protein]:malonyl-[acyl-carrier-protein] | H+ + Myristoyl-ACP + Malonyl-acyl-carrierprotein- → CO2 + 3-oxohexadecanoyl-acp + ACP | cytosol | 2.3.1.41, 2.3.1.85, 2.3.1.86, 2.3.1.179, 2.3.1.180 | - | -
(3R)-3-Hydroxypalmitoyl-[acyl-carrier-protein]:NADP+ oxidoreductase | NADPH + H+ + 3-oxohexadecanoyl-acp → NADP + R-3-hydroxypalmitoyl-acyl-carrierprotein- | cytosol | 1.1.1.100, 2.3.1.85, 2.3.1.86 | - | -
(3R)-3-Hydroxypalmitoyl-[acyl-carrier-protein] hydro-lyase | R-3-hydroxypalmitoyl-acyl-carrierprotein- ⇌ H2O + (2E)-Hexadecenoyl-[acp] | cytosol | 2.3.1.85, 2.3.1.86, 4.2.1.61 | - | -
Hexadecanoyl-[acyl-carrier protein]:malonyl-CoA | NADH + H+ + (2E)-Hexadecenoyl-[acp] → NAD + hexadecanoyl-acp | cytosol | 1.3.1.9, 2.3.1.86 | - | -
Dodecanoyl-[acyl-carrier-protein] hydrolase | H2O + Dodecanoyl-ACP → H+ + ddca + ACP | cytosol | 3.1.2.21, 3.1.2.14 | - | -
fatty-acyl-ACP hydrolase | H2O + Decanoyl-ACP → H+ + Decanoate + ACP | cytosol | 3.1.2.14, 3.1.2.- | - | -
butyryl-[acyl-carrier protein]:malonyl-[acyl-carrier-protein] | H+ + Butyryl-ACP + Malonyl-acyl-carrierprotein- → CO2 + 3-Oxohexanoyl-[acp] + ACP | cytosol | 2.3.1.41, 2.3.1.85, 2.3.1.86, 2.3.1.179, 2.3.1.180 | - | -
(3R)-3-Hydroxyhexanoyl-[acyl-carrier-protein]:NADP+ oxidoreductase | NADPH + H+ + 3-Oxohexanoyl-[acp] → NADP + D-3-Hydroxyhexanoyl-[acp] | cytosol | 1.1.1.100, 2.3.1.85, 2.3.1.86 | - | -
(3R)-3-Hydroxybutanoyl-[acyl-carrier-protein] hydro-lyase | D-3-Hydroxyhexanoyl-[acp] ⇌ H2O + (2E)-Hexenoyl-[acp] | cytosol | 2.3.1.85, 2.3.1.86, 4.2.1.58 | - | -
Hexanoyl-[acyl-carrier protein]:malonyl-CoA | NADH + H+ + (2E)-Hexenoyl-[acp] → NAD + Hexanoyl-ACP | cytosol | 1.3.1.9, 2.3.1.86 | - | -
hexanoyl-[acyl-carrier protein]:malonyl-[acyl-carrier-protein] | H+ + Hexanoyl-ACP + Malonyl-acyl-carrierprotein- → CO2 + 3-oxooctanoyl-acp + ACP | cytosol | 2.3.1.41, 2.3.1.85, 2.3.1.86, 2.3.1.179, 2.3.1.180 | - | -
(3R)-3-Hydroxyoctanoyl-[acyl-carrier-protein]:NADP+ oxidoreductase | NADPH + H+ + 3-oxooctanoyl-acp → NADP + (R)-3-Hydroxyoctanoyl-[acyl-carrier protein] | cytosol | 1.1.1.100, 2.3.1.85, 2.3.1.86 | - | -
(3R)-3-Hydroxybutanoyl-[acyl-carrier-protein] hydro-lyase | (R)-3-Hydroxyoctanoyl-[acyl-carrier protein] ⇌ H2O + (2E)-Octenoyl-[acp] | cytosol | 2.3.1.85, 2.3.1.86, 4.2.1.58, 4.2.1.59, 4.2.1.61 | - | -
Octanoyl-[acyl-carrier protein]:malonyl-CoA | NADH + H+ + (2E)-Octenoyl-[acp] → NAD + Octanoyl-ACP | cytosol | 1.3.1.9, 2.3.1.86 | - | -
fatty-acyl-ACP hydrolase | H2O + Octanoyl-ACP → H+ + octanoate + ACP | cytosol | 3.1.2.14, 3.1.2.- | - | -
Acyl-[acyl-carrier-protein]:malonyl-[acyl-carrier-protein] | H+ + Malonyl-acyl-carrierprotein- + Acetyl-ACP → CO2 + Acetoacetyl-ACP + ACP | cytosol | 2.3.1.41, 2.3.1.85, 2.3.1.86, 2.3.1.179, 2.3.1.180 | - | -
(3R)-3-Hydroxybutanoyl-[acyl-carrier protein]:NADP+ oxidoreductase | NADP + (R)-3-Hydroxybutanoyl-[acyl-carrier protein] ⇌ NADPH + H+ + Acetoacetyl-ACP | cytosol | 1.1.1.100, 2.3.1.85, 2.3.1.86 | - | -
(3R)-3-Hydroxybutanoyl-[acyl-carrier-protein] hydro-lyase | (R)-3-Hydroxybutanoyl-[acyl-carrier protein] ⇌ H2O + But-2-enoyl-[acyl-carrier protein] | cytosol | 4.2.1.58 | - | -
Butyryl-[acyl-carrier protein]:malonyl-CoA | NADH + H+ + But-2-enoyl-[acyl-carrier protein] → NAD + Butyryl-ACP | cytosol | 1.3.1.9, 2.3.1.86 | - | -
3oxoacyl-acp reductase (c18:0) | NADPH + H+ + 3-Oxostearoyl-[acp] → NADP + 3-Hydroxystearoyl-[acp] | cytosol | 1.1.1.100 | - | -
3hydroxyacyl-acp dehydratase (c18:0) | H2O + (2E)-Octadecenoyl-[acp] → 3-Hydroxystearoyl-[acp] | cytosol | 4.2.1.- | - | -
rxn07579 | NADH + H+ + (2E)-Octadecenoyl-[acp] → NAD + Stearoyl-[acyl-carrier protein] | cytosol | 1.3.1.- | - | -

Subsystem: Fatty acid biosynthesis